AGORA2 Ruminococcaceae nov ERR1022451, a genome-scale metabolic model of Ruminococcaceae nov ERR1022451: subsystems with one or two reactions

- 4-nitrophenyl phosphate(2-) + H2O → H+ + phosphate + 4-Hydroxynitrobenzene, p-Nitrophenol in the cytosol. 4-Nitrophenyl phosphate phosphohydrolase (EC 3.1.3.1, 3.1.3.2, 3.1.3.41), encoded by ERR1022451.contigs.RAST.CDS.789.
- Benzamide + H2O → benzoate + Ammonium in the cytosol. Acylamide aminohydrolase (EC 3.5.1.4), encoded by ERR1022451.contigs.RAST.CDS.2229.
Subsystem: Aminobenzoate degradation

- 2 Acetyl-CoA ⇌ Acetoacetyl-CoA + CoA in the cytosol. Acetyl Coenzyme A C-Acetyltransferase (EC 2.3.1.9), encoded by ERR1022451.contigs.RAST.CDS.2356 or ERR1022451.contigs.RAST.CDS.2356.
Subsystem: Tryptophan metabolism

- Holocarboxylase (biotin covalent bound to Lys residue of apoC) + ATP + Bicarbonate → ADP + Carboxybiotin-carboxyl-carrier protein + H+ + phosphate in the cytosol. biotin-carboxyl-carrier-protein:carbon-dioxide ligase (ADP-forming), encoded by ERR1022451.contigs.RAST.CDS.2888 and unknown gene and ERR1022451.contigs.RAST.CDS.3297 and ERR1022451.contigs.RAST.CDS.3298.
- S-Adenosyl-L-methionine + Dethiobiotin + Sulfur → Biotin + 5-Deoxyadenosine + H+ + L-methionine in the cytosol. Biotin synthase (EC 2.8.1.6), encoded by ERR1022451.contigs.RAST.CDS.3049.
Subsystem: Biotin metabolism

- 2-Carboxy-2,5-dihydro-5-oxofuran-2-acetate + H+ → 5-Oxo-4,5-dihydrofuran-2-acetate + CO2 in the cytosol. 4-carboxymuconolactone decarboxylase (EC 4.1.1.44), encoded by ERR1022451.contigs.RAST.CDS.2498 or ERR1022451.contigs.RAST.CDS.2497.
Subsystem: Benzoate degradation

- Coproporphyrinogen III + 2 H+ + O2 → 2 CO2 + 2 H2O + Protoporphyrinogen IX in the cytosol. Coproporphyrinogen Oxidase (O2 Required) (EC 1.3.3.3), encoded by ERR1022451.contigs.RAST.CDS.291.
Subsystem: Heme synthesis

- dTTP + D-Glucose 1-phosphate + H+ → dTDP-glucose(2-) + Diphosphate in the cytosol. Glucose-1-Phosphate Thymidylyltransferase (EC 2.7.7.24), encoded by ERR1022451.contigs.RAST.CDS.904.
Subsystem: Nucleotide sugar metabolism

- glucosyl-galactosyl-glucosyl-inner core oligosaccharide lipid A + UDPglucose → glucosyl-glucosyl-galactosyl-glucosyl-inner core oligosaccharide lipid A + H+ + UDP in the cytosol. glucosyltransferase III (LPS core synthesis) (EC 2.4.1.-), encoded by ERR1022451.contigs.RAST.CDS.2783.
Subsystem: Lipopolysaccharide biosynthesis

- ATP + L-glutamate + tRNA (Glu) → AMP + L-Glutamyl-tRNA(Glu) + Diphosphate in the cytosol. Glutamyl-tRNA synthetase (EC 6.1.1.17), encoded by ERR1022451.contigs.RAST.CDS.1061.
Subsystem: tRNA Charging

- CO2 + H2O ⇌ H+ + Bicarbonate in the cytosol. Carboxylic Acid Dissociation (EC 4.2.1.1), no gene assigned.
Subsystem: Miscellaneous

- Isopentenyl diphosphate ⇌ Dimethylallyl diphosphate in the cytosol. Isopentenyl-Diphosphate D-Isomerase (EC 5.3.3.2), no gene assigned.
Subsystem: Squalene and cholesterol synthesis

- Malonate + H+ → Acetate + CO2 in the cytosol. Malonate decarboxylase (EC 4.1.1.89), encoded by unknown genes and ERR1022451.contigs.RAST.CDS.1585 and unknown gene.
Subsystem: Others

- H+ + Oxaloacetate → CO2 + Pyruvate in the cytosol. Oxaloacetate Decarboxylase (EC 1.1.1.38, 1.1.1.40, 4.1.1.-, 4.1.1.3), encoded by ERR1022451.contigs.RAST.CDS.905 or (ERR1022451.contigs.RAST.CDS.2486 or ERR1022451.contigs.RAST.CDS.859).
- ATP + D-glycerate → 3-Phospho-D-glycerate + ADP + H+ in the cytosol. ATP:(R)-Glycerate 3-Phosphotransferase Ec:2.7.1.31, encoded by ERR1022451.contigs.RAST.CDS.1082.
Subsystem: Unassigned

- ATP + Lipoate ⇌ lipoyl-AMP(1-) + Diphosphate in the cytosol. RE1944 (EC 2.3.1.65), encoded by ERR1022451.contigs.RAST.CDS.1655.
Subsystem: Lipoate metabolism

- Hydrogen peroxide + Reduced thioredoxin → 2 H2O + Oxidized thioredoxin in the cytosol. hydrogen peroxide reductase (thioredoxin) (EC 1.11.1.7), encoded by ERR1022451.contigs.RAST.CDS.3308.
Subsystem: ROS detoxification

- H+ + NADPH + Oxidized thioredoxin ⇌ NADP+ + Reduced thioredoxin in the cytosol. Thioredoxin reductase (EC 1.8.1.9), encoded by ERR1022451.contigs.RAST.CDS.2700 or ERR1022451.contigs.RAST.CDS.3307.
Subsystem: Sulfur metabolism